One subsystem of Achromobacter xylosoxidans JMCD_G1433 (cristalzucsd/Achromobacter_xylosoxidans), a genome-scale metabolic model of Achromobacter xylosoxidans: 27 reactions and 22 genes.
The model file names no subsystems; reactions are grouped by the subsystem or pathway that their identifiers have in BiGG, VMH, KEGG or MetaCyc, so a group may be only a fragment of its pathway.

reaction | equation | compartment | EC | gene rule | PMID
Dihydroorotase | (S)-Dihydroorotate + H2O <-> H+ + N-Carbamoyl-L-aspartate | cytoplasm | 3.5.2.3 | fig|222.467.peg.5839 | -
Orotidine-5'-phosphate decarboxylase | H+ + Orotidine 5'-phosphate -> UMP + CO2 | cytoplasm | 4.1.1.23 | fig|222.467.peg.3765 | -
Orotate phosphoribosyltransferase | Orotidine 5'-phosphate + Diphosphate <-> 5-Phospho-alpha-D-ribose 1-diphosphate + Orotate | cytoplasm | 2.4.2.10 | fig|222.467.peg.4463 | -
Glutamine phosphoribosyldiphosphate amidotransferase | L-Glutamine + H2O + 5-Phospho-alpha-D-ribose 1-diphosphate -> Diphosphate + L-Glutamate + 5-Phospho-beta-D-ribosylamine | cytoplasm | 2.4.2.14 | fig|222.467.peg.364 or fig|222.467.peg.364 | -
Phosphoribosylglycinamide synthase | ATP + Glycine + 5-Phospho-beta-D-ribosylamine <-> H+ + ADP + Phosphate + N1-(5-Phospho-D-ribosyl)glycinamide | cytoplasm | 6.3.4.13 | fig|222.467.peg.7145 | -
GAR transformylase-T | ATP + Formate + N1-(5-Phospho-D-ribosyl)glycinamide -> H+ + ADP + Phosphate + N2-Formyl-N1-(5-phospho-D-ribosyl)glycinamide | cytoplasm | 2.1.2.- | fig|222.467.peg.4424 | -
Phosphoribosylformylglycinamidine synthase | ATP + L-Glutamine + H2O + N2-Formyl-N1-(5-phospho-D-ribosyl)glycinamide -> 2-(Formamido)-N1-(5-phospho-D-ribosyl)acetamidine + H+ + ADP + Phosphate + L-Glutamate | cytoplasm | 6.3.5.3 | fig|222.467.peg.1771 or fig|222.467.peg.1771 | -
Phosphoribosylaminoimidazole synthase | 2-(Formamido)-N1-(5-phospho-D-ribosyl)acetamidine + ATP -> 2 H+ + ADP + 5-amino-1-(5-phospho-D-ribosyl)imidazole + Phosphate | cytoplasm | 6.3.3.1 | fig|222.467.peg.5989 | -
Phosphoribosylaminoimidazole carboxylase | 5-amino-1-(5-phospho-D-ribosyl)imidazole + ATP + Bicarbonate -> H+ + ADP + Phosphate + 5-phosphoribosyl-5-carboxyaminoimidazole | cytoplasm | 6.3.4.18 | fig|222.467.peg.3212 | -
Phosphoribosylaminoimidazole carboxylase (mutase rxn) | 5-amino-1-(5-phospho-D-ribosyl)imidazole-4-carboxylate <-> 5-phosphoribosyl-5-carboxyaminoimidazole | cytoplasm | 5.4.99.18 | fig|222.467.peg.3213 | -
Phosphoribosylglycinamide formyltransferase | 10-Formyltetrahydrofolate + N1-(5-Phospho-D-ribosyl)glycinamide <-> H+ + 5,6,7,8-Tetrahydrofolate + N2-Formyl-N1-(5-phospho-D-ribosyl)glycinamide | cytoplasm | 2.1.2.2 | fig|222.467.peg.1977 | -
Phosphoribosylaminoimidazolecarboxamide formyltransferase | 10-Formyltetrahydrofolate + 5-Amino-1-(5-Phospho-D-ribosyl)imidazole-4-carboxamide <-> 5,6,7,8-Tetrahydrofolate + 5-Formamido-1-(5-phospho-D-ribosyl)imidazole-4-carboxamide | cytoplasm | 2.1.2.3 | fig|222.467.peg.6123 | -
IMP cyclohydrolase | IMP + H2O <-> 5-Formamido-1-(5-phospho-D-ribosyl)imidazole-4-carboxamide | cytoplasm | 2.1.2.3, 3.5.4.10 | fig|222.467.peg.6123 | -
Dihydoorotic acid dehydrogenase (quinone8) | (S)-Dihydroorotate + Ubiquinone-8 -> Ubiquinol-8 + Orotate | cytoplasm | - | fig|222.467.peg.6164 | -
CTP synthase (glutamine) | ATP + UTP + L-Glutamine + H2O -> 2 H+ + CTP + ADP + Phosphate + L-Glutamate | cytoplasm | 6.3.4.2 | fig|222.467.peg.6623 | -
Aspartate carbamoyltransferase | L-Aspartate + Carbamoyl phosphate -> H+ + Phosphate + N-Carbamoyl-L-aspartate | cytoplasm | 2.1.3.2 | fig|222.467.peg.5574 or fig|222.467.peg.6923 | -
Phosphoribosylaminoimidazolesuccinocarboxamide synthase | L-Aspartate + 5-amino-1-(5-phospho-D-ribosyl)imidazole-4-carboxylate + ATP -> H+ + ADP + Phosphate + (S)-2-[5-Amino-1-(5-phospho-D-ribosyl)imidazole-4-carboxamido]succinate | cytoplasm | 6.3.2.6 | fig|222.467.peg.3216 | -
Adenylosuccinate lyase | (S)-2-[5-Amino-1-(5-phospho-D-ribosyl)imidazole-4-carboxamido]succinate <-> 5-Amino-1-(5-Phospho-D-ribosyl)imidazole-4-carboxamide + Fumarate | cytoplasm | 4.3.2.2 | fig|222.467.peg.7000 | -
Adenylsuccinate lyase | N6-(1,2-Dicarboxyethyl)-AMP <-> Fumarate + AMP | cytoplasm | 4.3.2.2 | fig|222.467.peg.7000 | -
Fumarate dependent DHORD | (S)-Dihydroorotate + Fumarate -> Orotate + Succinate | cytoplasm | 1.3.98.1 | - | -
Purine Nucleoside Phorphoramidase | GMP-N-?-(N-?-acetyl lysine methyl ester) 5'-phosphoramidate + H2O -> N-?-acetyl lysine methyl ester + GMP | cytoplasm | - | fig|222.467.peg.5068 | -
GMP reductase | 2 H+ + GMP + Nicotinamide adenine dinucleotide phosphate - reduced -> IMP + Ammonium + Nicotinamide adenine dinucleotide phosphate | cytoplasm | 1.7.1.7 | fig|222.467.peg.1586 | -
IMP dehydrogenase | IMP + Nicotinamide adenine dinucleotide + H2O -> H+ + Xanthosine 5'-phosphate + Nicotinamide adenine dinucleotide - reduced | cytoplasm | 1.1.1.205 | fig|222.467.peg.1586 | -
GMP synthase | ATP + L-Glutamine + Xanthosine 5'-phosphate + H2O -> 2 H+ + Diphosphate + L-Glutamate + GMP + AMP | cytoplasm | 6.3.5.2 | fig|222.467.peg.1585 | -
GMP synthase | Ammonium + ATP + Xanthosine 5'-phosphate -> 2 H+ + Diphosphate + GMP + AMP | cytoplasm | 6.3.5.2 | fig|222.467.peg.1585 | -
Adenylosuccinate synthase | L-Aspartate + IMP + GTP -> 2 H+ + Phosphate + GDP + N6-(1,2-Dicarboxyethyl)-AMP | cytoplasm | 6.3.4.4 | fig|222.467.peg.7245 | -
Dihydroorotic acid (menaquinone-8) | (S)-Dihydroorotate + Menaquinone 8 -> Menaquinol 8 + Orotate | cytoplasm | - | - | -

Genes: fig|222.467.peg.5839, fig|222.467.peg.3765, fig|222.467.peg.4463, fig|222.467.peg.6123, fig|222.467.peg.1586, fig|222.467.peg.3213, fig|222.467.peg.7000, fig|222.467.peg.6164, fig|222.467.peg.6623, fig|222.467.peg.7245, fig|222.467.peg.5574, fig|222.467.peg.6923, fig|222.467.peg.1585, fig|222.467.peg.4424, fig|222.467.peg.364, fig|222.467.peg.7145, fig|222.467.peg.1771, fig|222.467.peg.3212, fig|222.467.peg.3216, fig|222.467.peg.5989, fig|222.467.peg.5068, fig|222.467.peg.1977

Subsystem: Purine and Pyrimidine Biosynthesis